selenate reduction in Arabidopsis thaliana
Subsystem of ARA (lmarmiesse/TIMViz), a genome-scale metabolic model of Arabidopsis thaliana. It holds 5 reactions and 14 genes.

1. RXN-12867 (RXN_12867)
   2 H+ + NADPH + glutathioselenol -> hydrogen selenide + glutathione + NADP+  (cytosol)

2. Painter reaction (RXN_12864)
   2 H+ + 4 glutathione + selenite -> 3 H2O + selenodiglutathione + glutathione disulfide  (cytosol)

3. RXN-12865 (RXN_12865)
   NADPH + selenodiglutathione -> glutathioselenol + glutathione + NADP+  (cytosol)

4. RXN-12721 (RXN_12721), EC 1.8.4.9
   adenosine 5'-phosphoselenate + 2 glutathione -> 3 H+ + AMP + selenite + glutathione disulfide  (cytosol)
   Genes: APR2 or APR1 or GQT-751 or GQT-836 or APR3

5. RXN-12720 (RXN_12720), EC 2.7.7.4
   2 H+ + selenate + ATP -> diphosphate + adenosine 5'-phosphoselenate  (cytosol)
   Genes: APS4 or APS2 or APS3 or GQT-2071 or GQT-2070 or GQT-2069 or GQT-786 or GQT-785 or APS1